Organism: Saccharomyces cerevisiae S288C
Source: YMDB

## Reactions of these enzymes among the pathway's metabolites
1. PA(14:0/14:1(9Z)) + Hydrogen Ion + Cytidine triphosphate => Pyrophosphate + CDP-DG(14:0/14:1(9Z)); enzyme: Phosphatidate cytidylyltransferase (CDS1), Phosphatidate cytidylyltransferase, mitochondrial (TAM41)
2. CDP-DG(14:0/14:1(9Z)) + Glycerol 3-phosphate => PGP(16:0/16:0) + Hydrogen Ion + Cytidine monophosphate; enzyme: CDP-diacylglycerol--glycerol-3-phosphate 3-phosphatidyltransferase (PGS1)
3. PGP(16:0/16:0) + water => phosphate + PG(16:0/16:0); enzyme: Phosphatidylglycerophosphatase GEP4, mitochondrial (GEP4)
4. PG(16:0/16:0) + CDP-DG(18:1(11Z)/26:0) => Cytidine monophosphate + Hydrogen Ion + CL(14:0/14:1(9Z)/18:1(11Z)/26:0); enzyme: Cardiolipin synthase (CRD1)
5. CL(14:0/14:1(9Z)/18:1(11Z)/26:0) => 1-MLCL(0:0/16:0/16:0/16:0); enzyme: Cld1p (N1P9W4)
6. 2-MLCL(16:0/16:0/16:0/0:0) => CL(14:0/14:1(9Z)/18:1(11Z)/26:0); enzyme: Taz1p (N1NWI7)

## Proteins
Probable 1-acyl-sn-glycerol-3-phosphate acyltransferase (SLC1, YDL052C, P33333); Glycerol-3-phosphate O-acyltransferase 1 (GPT1, YBL011W, P32784); Glycerol-3-phosphate O-acyltransferase 2 (GPT2, YKR067W, P36148); Lysophospholipid acyltransferase (ALE1, YOR175C, Q08548); CDP-diacylglycerol--glycerol-3-phosphate 3-phosphatidyltransferase (PGS1, YCL004W, P25578); Phosphatidate cytidylyltransferase (CDS1, YBR029C, P38221); Cardiolipin synthase (CRD1, YDL142C, Q07560); Lipase 5 (TGL5, YOR081C, Q12043); Lipase 4 (TGL4, YKR089C, P36165); Phosphatidylglycerophosphatase GEP4, mitochondrial (GEP4, YHR100C, P38812); Taz1p (N1NWI7); Cld1p (N1P9W4); Mitochondrial distribution and morphology protein 35 (MDM35, YKL053C-A, O60200); Mitochondrial distribution and morphology protein 10 (MDM10, YAL010C, P18409); Maintenance of mitochondrial morphology protein 1 (MMM1, YLL006W, P41800); Mitochondrial distribution and morphology protein 34 (MDM34, YGL219C, P53083); Phosphatidate cytidylyltransferase, mitochondrial (TAM41, YGR046W, P53230); Protein UPS1, mitochondrial (UPS1, YLR193C, Q05776); Lysophosphatidic acid:oleoyl-CoA acyltransferase 1 (LOA1, YPR139C, Q06508); Mitochondrial distribution and morphology protein 12 (MDM12, YOL009C, Q92328)

## Metabolites
Coenzyme A; Glycerol 3-phosphate; Pyrophosphate; LPA(16:0/0:0); Cytidine triphosphate; Palmityl-CoA; Dihydroxyacetone phosphate; Cytidine monophosphate; NADPH; NADP; hexadec-2-enoyl-CoA; palmitoyl-CoA; hydron; water; phosphate; PA(16:0/16:1(9Z)); CL(14:0/14:1(9Z)/18:1(11Z)/26:0); 1-MLCL(0:0/16:0/16:0/16:0); 2-MLCL(16:0/16:0/16:0/0:0); CDP-DG(14:0/14:1(9Z)); CDP-DG(18:1(11Z)/26:0); PA(14:0/14:1(9Z)); PGP(16:0/16:0); PG(16:0/16:0); Glycerone phosphate

Pathway: Cardiolipin Biosynthesis CL(14:0/14:1(9Z)/18:1(11Z)/26:0) (PW008623)